# AGE-RAGE signaling pathway in diabetic complications - Canis lupus dingo (dingo)
KEGG pathway clud04933
Organism: Canis lupus dingo (dingo) (Eukaryotes > Animals > Mammals > Carnivora)
Derived from the reference map by orthology, which does not show that the pathway is active here.
Class: Human Diseases > Endocrine and metabolic disease

Advanced glycation end products (AGEs) are a complex group of compounds produced through the non-enzymatic glycation and oxidation of proteins, lipids and nucleic acids, primarily due to aging and under certain pathologic condition such as huperglycemia. Some of the best chemically characterized AGEs include N-epsilon-carboxy-methyl-lysine (CML), N-epsilon-carboxy-ethyl-lysine (CEL), and Imidazolone. The major receptor for AGEs, known as receptor for advanced glycation end products (RAGE or AGER), belongs to the immunoglobulin superfamily and has been described as a pattern recognition receptor. AGE/RAGE signaling elicits activation of multiple intracellular signal pathways involving NADPH oxidase, protein kinase C, and MAPKs, then resulting in NF-kappaB activity. NF-kappa B promotes the expression of pro-inflammatory cytokines such as IL-1, IL-6 and TNF-alpha and a variety of atherosclerosis-related genes, including VCAM-1, tissue factor, VEGF, and RAGE. In addition, JAK-STAT-mediated and PI3K-Akt-dependent pathways are induced via RAGE, which in turn participate in cell proliferation and apoptosis respectively. Hypoxia-mediated induction of Egr-1 was also shown to require the AGE-RAGE interaction. The results of these signal transductions have been reported to be the possible mechanism that initates diabetic complications.

## Interactions and regulation (reference wiring, genes placed by orthology)
- AGT activates AGTR1.
- AGTR1 indirectly activates TGFB2/TGFB3 and TGFB1.
- TGFB1 activates TGFBR2.
- TGFB2/TGFB3 activates TGFBR2.
- TGFBR1 phosphorylates SMAD2/SMAD3.
- SMAD2/SMAD3 activates SMAD4.
- Calcium cation activates PRKCA group (PRKCA, PRKCB, PRKCD, PRKCE, PRKCZ).
- PRKCA group indirectly activates MAPK3/MAPK1/112669083 [ERK], MAPK14 group (MAPK14, MAPK13, MAPK11, MAPK12) and MAPK10/MAPK9/MAPK8 by phosphorylation.
- PRKCA group indirectly activates NOX1/CYBB/NOX4.
- MAPK14 group indirectly activates JUN and RELA/NFKB1.
- MAPK14 group indirectly activates SMAD2/SMAD3 by phosphorylation.
- JUN induces expression of TGFB1, AGER, VEGFA group (VEGFA, VEGFB, VEGFC, VEGFD), 112655406 [CCL2], SERPINE1, SELE, VCAM1, ICAM1, MMP2, IL1A/IL1B, IL6, CXCL8, TNF, F3, EDN1 and THBD.
- RELA/NFKB1 induces expression of AGER, VEGFA group, 112655406 [CCL2], SERPINE1, SELE, VCAM1, ICAM1, MMP2, IL1A/IL1B, IL6, CXCL8, TNF, F3, EDN1 and THBD.
- MAPK3/MAPK1/112669083 [ERK] indirectly activates JUN and RELA/NFKB1.
- MAPK3/MAPK1/112669083 [ERK] indirectly activates SMAD2/SMAD3 by phosphorylation.
- MAPK10/MAPK9/MAPK8 indirectly activates JUN and RELA/NFKB1.
- [Protein]-N(epsilon)-(carboxymethyl)lysine/[Protein]-N(epsilon)-(carboxyethyl)lysine/[Protein]-pyrraline activates AGER.
- AGER activates NOX1/CYBB/NOX4 and DIAPH1.
- AGER indirectly activates PLCD3 group (PLCD3, PLCD4, PLCD1, PLCB3, PLCB4, PLCB1, PLCB2, PLCG1, PLCG2, PLCE1) and PIK3CD group (PIK3CD, PIK3CB, PIK3CA, PIK3R3, PIK3R1, PIK3R2).
- AGER activates JAK2 by phosphorylation.
- PLCD3 group activates Diacylglycerol and D-myo-Inositol 1,4,5-trisphosphate.
- Diacylglycerol activates PRKCA group.
- DIAPH1 indirectly activates RAC1 group (RAC1, CDC42, 112660852 [CDC42], 112672066 [CDC42], 112675684 [CDC42]).
- RAC1 group indirectly activates MAPK10/MAPK9/MAPK8 and MAPK14 group.
- PIK3CD group indirectly activates AKT2/AKT3/AKT1 and CASP3.
- AKT2/AKT3/AKT1 indirectly activates RELA/NFKB1.
- JAK2 activates STAT3, STAT1/STAT3 and 112655519 [STAT5A]/112655520 [STAT5B] by phosphorylation.
- STAT3 induces expression of PIM1 and NFATC1.
- PIM1 indirectly activates NFATC1.
- 112655519 [STAT5A]/112655520 [STAT5B] induces expression of CCND1.
- STAT1/STAT3 induces expression of COL1A1/COL1A2.
- HRAS/KRAS/NRAS indirectly activates MAPK3/MAPK1/112669083 [ERK] and MAPK14 group.
- N-Acylsphingosine indirectly activates MAPK10/MAPK9/MAPK8 and MAPK14 group.
- MAPK14 group indirectly activates FOXO1 and BAX.
- MAPK14 group indirectly inhibits BCL2.
- BAX indirectly activates CASP3.
- BCL2 indirectly activates CASP3.
- MAPK10/MAPK9/MAPK8 indirectly activates FOXO1 and BAX.
- MAPK10/MAPK9/MAPK8 indirectly inhibits BCL2.
- NOS3 indirectly activates MAPK14 group and MAPK10/MAPK9/MAPK8.
- AGER indirectly activates PRKCB.
- PRKCB indirectly activates MAPK10/MAPK9/MAPK8.
- MAPK10/MAPK9/MAPK8 indirectly activates EGR1.

## Genes
- PIK3CD (112646871): phosphatidylinositol 4,5-bisphosphate 3-kinase catalytic subunit delta isoform isoform X5 [K00922; EC 2.7.1.153]
- PIK3CB (112661215): phosphatidylinositol 4,5-bisphosphate 3-kinase catalytic subunit beta isoform [K00922; EC 2.7.1.153]
- PIK3CA (112662621): phosphatidylinositol 4,5-bisphosphate 3-kinase catalytic subunit alpha isoform [K00922; EC 2.7.1.153]
- PLCG1 (112673956): 1-phosphatidylinositol 4,5-bisphosphate phosphodiesterase gamma-1 isoform X3 [K01116; EC 3.1.4.11]
- MMP2 (112659990): 72 kDa type IV collagenase [K01398; EC 3.4.24.24]
- 112654545: LOW QUALITY PROTEIN: cyclin-dependent kinase 4-like [K02089; EC 2.7.11.22]
- CDK4 (112677962): cyclin-dependent kinase 4 [K02089; EC 2.7.11.22]
- BAX (112645177): apoptosis regulator BAX [K02159]
- BCL2 (112644027): apoptosis regulator Bcl-2 isoform X2 [K02161]
- CASP3 (112675231): caspase-3 isoform X1 [K02187; EC 3.4.22.56]
- NFKB1 (112644595): nuclear factor NF-kappa-B p105 subunit isoform X3 [K02580]
- PIK3R3 (112642563): phosphatidylinositol 3-kinase regulatory subunit gamma isoform X1 [K02649]
- PIK3R1 (112660199): phosphatidylinositol 3-kinase regulatory subunit alpha isoform X1 [K02649]
- PIK3R2 (112666735): phosphatidylinositol 3-kinase regulatory subunit beta [K02649]
- PRKCA (112652873): protein kinase C alpha type isoform X1 [K02677; EC 2.7.11.13]
- HRAS (112663536): GTPase HRas isoform X1 [K02833]
- TNF (112641287): tumor necrosis factor [K03156]
- F3 (112640834): coagulation factor III (tissue factor) [K03901]
- THBD (112673476): thrombomodulin [K03907]
- SERPINE1 (112646212): plasminogen activator inhibitor 1 [K03982]
- AGTR1 (112661078): angiotensin II receptor type 1 [K04166]
- MAPK3 (112640050): mitogen-activated protein kinase 3 isoform X1 [K04371; EC 2.7.11.24]
- 112669083: mitogen-activated protein kinase 3-like [K04371; EC 2.7.11.24]
- MAPK1 (112677029): mitogen-activated protein kinase 1 [K04371; EC 2.7.11.24]
- IL1A (112664387): interleukin-1 alpha [K04383]
- TGFBR2 (112668662): TGF-beta receptor type-2 isoform X2 [K04388; EC 2.7.11.30]
- RAC1 (112646333): ras-related C3 botulinum toxin substrate 1 isoform X2 [K04392]
- CDC42 (112659940): cell division control protein 42 homolog isoform X1 [K04393]
- 112660852: cell division control protein 42 homolog [K04393]
- 112672066: cell division control protein 42 homolog [K04393]
- 112675684: cell division control protein 42 homolog [K04393]
- MAPK10 (112645941): mitogen-activated protein kinase 10 isoform X1 [K04440; EC 2.7.11.24]
- MAPK9 (112659577): mitogen-activated protein kinase 9 isoform X1 [K04440; EC 2.7.11.24]
- MAPK8 (112671968): mitogen-activated protein kinase 8 isoform X3 [K04440; EC 2.7.11.24]
- MAPK14 (112641479): mitogen-activated protein kinase 14 isoform X1 [K04441; EC 2.7.11.24]
- MAPK13 (112641481): mitogen-activated protein kinase 13 [K04441; EC 2.7.11.24]
- MAPK11 (112665560): mitogen-activated protein kinase 11 isoform X3 [K04441; EC 2.7.11.24]
- MAPK12 (112665622): mitogen-activated protein kinase 12 isoform X2 [K04441; EC 2.7.11.24]
- NFATC1 (112643925): nuclear factor of activated T-cells, cytoplasmic 1 isoform X3 [K04446]
- JAK2 (112644815): tyrosine-protein kinase JAK2 isoform X2 [K04447; EC 2.7.10.2]
- JUN (112647115): transcription factor Jun [K04448]
- AKT2 (112645463): RAC-beta serine/threonine-protein kinase isoform X1 [K04456; EC 2.7.11.1]
- AKT3 (112648737): RAC-gamma serine/threonine-protein kinase isoform X1 [K04456; EC 2.7.11.1]
- AKT1 (112658031): RAC-alpha serine/threonine-protein kinase [K04456; EC 2.7.11.1]
- SMAD2 (112647773): mothers against decapentaplegic homolog 2 isoform X1 [K04500]
- SMAD4 (112644105): mothers against decapentaplegic homolog 4 isoform X1 [K04501]
- CCND1 (112663184): G1/S-specific cyclin-D1 [K04503]
- IL1B (112664386): interleukin-1 beta [K04519]
- TGFBR1 (112649823): TGF-beta receptor type-1 isoform X1 [K04674; EC 2.7.11.30]
- STAT3 (112654961): signal transducer and activator of transcription 3 isoform X1 [K04692]
- PIM1 (112641512): serine/threonine-protein kinase pim-1 [K04702; EC 2.7.11.1]
- RELA (112659193): transcription factor p65 isoform X1 [K04735]
- IL6 (112670562): interleukin-6 [K05405]
- VEGFA (112641644): vascular endothelial growth factor A [K05448]
- VEGFC (112651106): vascular endothelial growth factor C [K05449]
- VEGFD (112653161): vascular endothelial growth factor D isoform X1 [K05449]
- FN1 (112656719): fibronectin isoform X1 [K05717]
- DIAPH1 (112658944): protein diaphanous homolog 1 isoform X1 [K05740]
- PLCD3 (112655569): 1-phosphatidylinositol 4,5-bisphosphate phosphodiesterase delta-3 isoform X1 [K05857; EC 3.1.4.11]
- PLCD4 (112656451): 1-phosphatidylinositol 4,5-bisphosphate phosphodiesterase delta-4 isoform X1 [K05857; EC 3.1.4.11]
- PLCD1 (112668762): 1-phosphatidylinositol 4,5-bisphosphate phosphodiesterase delta-1 isoform X2 [K05857; EC 3.1.4.11]
- PLCB3 (112659377): 1-phosphatidylinositol 4,5-bisphosphate phosphodiesterase beta-3 isoform X1 [K05858; EC 3.1.4.11]
- PLCB4 (112673608): 1-phosphatidylinositol 4,5-bisphosphate phosphodiesterase beta-4 isoform X2 [K05858; EC 3.1.4.11]
- PLCB1 (112673609): 1-phosphatidylinositol 4,5-bisphosphate phosphodiesterase beta-1 isoform X1 [K05858; EC 3.1.4.11]
- PLCB2 (112676127): 1-phosphatidylinositol 4,5-bisphosphate phosphodiesterase beta-2 isoform X5 [K05858; EC 3.1.4.11]
- PLCG2 (112646723): 1-phosphatidylinositol 4,5-bisphosphate phosphodiesterase gamma-2 [K05859; EC 3.1.4.11]
- PLCE1 (112672092): 1-phosphatidylinositol 4,5-bisphosphate phosphodiesterase epsilon-1 isoform X3 [K05860; EC 3.1.4.11]
- PRKCD (112665911): protein kinase C delta type isoform X3 [K06068; EC 2.7.11.13]
- COL1A1 (112655086): collagen alpha-1(I) chain isoform X1 [K06236]
- COL1A2 (112674906): collagen alpha-2(I) chain [K06236]
- COL4A5 (112649263): collagen alpha-5(IV) chain isoform X2 [K06237]
- COL4A6 (112649264): collagen alpha-6(IV) chain isoform X1 [K06237]
- COL4A2 (112656116): collagen alpha-2(IV) chain isoform X1 [K06237]
- COL4A1 (112656117): collagen alpha-1(IV) chain isoform X1 [K06237]
- COL4A4 (112669820): LOW QUALITY PROTEIN: collagen alpha-4(IV) chain [K06237]
- COL4A3 (112669822): LOW QUALITY PROTEIN: collagen alpha-3(IV) chain [K06237]
- ICAM1 (125753100): intercellular adhesion molecule 1 [K06490]
- SELE (112648658): E-selectin [K06494]
- VCAM1 (112640775): vascular cell adhesion protein 1 isoform X1 [K06527]
- CDKN1B (112665406): cyclin-dependent kinase inhibitor 1B [K06624]
- FOXO1 (112669362): forkhead box protein O1 [K07201]
- KRAS (112665533): GTPase KRas isoform X1 [K07827]
- NRAS (112664166): GTPase NRas [K07828]
- NOX1 (112649429): NADPH oxidase 1 isoform X1 [K08008]
- EGR1 (112650034): early growth response protein 1 [K09203]
- AGT (112660805): angiotensinogen [K09821]
- CXCL8 (112652282): interleukin-8 [K10030]
- STAT1 (112656324): signal transducer and activator of transcription 1-alpha/beta [K11220]
- 112655519: signal transducer and activator of transcription 5A isoform X1 [K11223]
- 112655520: signal transducer and activator of transcription 5B isoform X1 [K11224]
- NOS3 (112663787): nitric oxide synthase, endothelial isoform X3 [K13242; EC 1.14.13.39]
- TGFB1 (112645426): transforming growth factor beta-1 proprotein isoform X1 [K13375]
- TGFB2 (112643136): transforming growth factor beta-2 proprotein isoform X1 [K13376]
- TGFB3 (112657820): transforming growth factor beta-3 proprotein [K13377]
- 112655406: C-C motif chemokine 2 [K14624]
- EDN1 (112658250): endothelin-1 [K16366]
- VEGFB (112659346): vascular endothelial growth factor B isoform X1 [K16858]
- PRKCE (112671518): protein kinase C epsilon type isoform X1 [K18050; EC 2.7.11.13]
- PRKCZ (112646980): protein kinase C zeta type isoform X1 [K18952; EC 2.7.11.13]
- PRKCB (112640230): protein kinase C beta type isoform X1 [K19662; EC 2.7.11.13]
- COL3A1 (112668250): collagen alpha-1(III) chain [K19720]
- AGER (112641348): advanced glycosylation end product-specific receptor [K19722]
- CYBB (112655047): cytochrome b-245 heavy chain [K21421; EC 1.-.-.-]
- NOX4 (112642040): NADPH oxidase 4 isoform X1 [K21423; EC 1.6.3.-]
- SMAD3 (112675712): mothers against decapentaplegic homolog 3 isoform X1 [K23605]
